Nitrosococcus oceani ATCC 19707 (ModelSEED/ProjectNotebooks): Citrate cycle (TCA cycle)
Organism: Nitrosococcus oceani ATCC 19707
11 reactions and 10 genes.
The model file names no subsystems; reactions are grouped by the subsystem or pathway that their identifiers have in BiGG, VMH, KEGG or MetaCyc, so a group may be only a fragment of its pathway.

1. (S)-Malate hydro-lyase, EC 4.2.1.2
   L-Malate <=> H2O + Fumarate  (cytosol)
   Genes: peg_2473

2. isocitrate hydro-lyase, EC 4.2.1.3
   Isocitrate <=> H2O + cis-Aconitate  (cytosol)
   Genes: peg_2687 or peg_2669

3. citrate hydro-lyase, EC 4.2.1.3, 4.2.1.4
   Citrate <=> H2O + cis-Aconitate  (cytosol)
   Genes: peg_2687 or peg_2669

4. Isocitrate:NADP+ oxidoreductase (decarboxylating), EC 1.1.1.42
   Isocitrate + NADP <=> Oxalosuccinate + H+ + NADPH  (cytosol)
   Genes: peg_1417

5. Oxalosuccinate:NADP+ oxidoreductase (decarboxylating), EC 1.1.1.42, 4.1.1.-
   Oxalosuccinate + H+ => 2-Oxoglutarate + CO2  (cytosol)
   Genes: peg_1417

6. 2-Oxoglutarate:Thiamin diphosphate 2-oxidoreductase(decarboxylating, EC 1.2.4.2
   TPP + H+ + 2-Oxoglutarate => CO2 + 3-Carboxy-1-hydroxypropyl-ThPP  (cytosol)
   Genes: peg_724

7. 3-Carboxy-1-hydroxypropyl-ThPP:lipoamde, EC 1.2.4.2
   Lipoamide + 3-Carboxy-1-hydroxypropyl-ThPP <=> S-Succinyldihydrolipoamide + TPP  (cytosol)
   Genes: peg_724

8. succinyl-CoA:enzyme N6-(dihydrolipoyl)lysine S-succinyltransferase, EC 2.3.1.61
   Succinyl-CoA + Dihydrolipoamide <=> S-Succinyldihydrolipoamide + CoA  (cytosol)
   Genes: peg_725

9. Succinate:CoA ligase (ADP-forming), EC 6.2.1.5
   ATP + Succinate + CoA <=> ADP + Succinyl-CoA + Phosphate  (cytosol)
   Genes: peg_903 and peg_902

10. (S)-malate:NAD+ oxidoreductase, EC 1.1.1.299, 1.1.1.37
   NAD + L-Malate <=> NADH + Oxaloacetate + H+  (cytosol)
   Genes: peg_1313

11. Citrate oxaloacetate-lyase ((pro-3S)-CH2COO- -> acetyl-CoA), EC 2.3.3.1, 2.3.3.16, 2.3.3.3
   Oxaloacetate + Acetyl-CoA + H2O => Citrate + CoA + H+  (cytosol)
   Genes: peg_2434